Pyrimidine catabolism in Acinetobacter baumannii OIFC074
Subsystem of AGORA2 Acinetobacter baumannii OIFC074, a genome-scale metabolic model of Acinetobacter baumannii OIFC074, version 2.01. It holds 8 reactions and 5 genes.

1. DUTP Diphosphatase, EC 3.6.1.-, 3.6.1.23, 3.6.1.9
   dUTP + Water -> dUMP + proton + Diphosphate  (cytosol)
   Genes: ACIN5074_RS04970
   Rhea 10251; KEGG R02100; MetaNetX MNXR97822

2. 5-Nucleotidase (dUMP), EC 3.1.3.5, 3.1.3.89
   dUMP + Water -> Deoxyuridine + hydrogenphosphate  (cytosol)
   Genes: ACIN5074_RS10635 or (ACIN5074_RS13590 or ACIN5074_RS16715)
   Rhea 29358; KEGG R02102; MetaNetX MNXR102028

3. 5-Nucleotidase (dCMP), EC 3.1.3.5, 3.1.3.89
   dCMP + Water -> Deoxycytidine + hydrogenphosphate  (cytosol)
   Genes: ACIN5074_RS10635
   Rhea 29366; KEGG R01664; MetaNetX MNXR102033

4. 5-Nucleotidase (CMP), EC 3.1.3.5, 3.1.3.91
   CMP + Water -> Cytidine + hydrogenphosphate  (cytosol)
   Genes: ACIN5074_RS10635
   Rhea 29370; KEGG R00511; MetaNetX MNXR102034

5. pyrimidine nucleoside phosphorylase cytosine, EC 2.4.2.2
   cytosine + alpha-D-Ribose 1-phosphate <-> Cytidine + hydrogenphosphate  (cytosol)
   MetaNetX MNXR4547

6. 5-Nucleotidase (dTMP), EC 3.1.3.35, 3.1.3.5, 3.1.3.89
   dTMP + Water -> hydrogenphosphate + Thymidine  (cytosol)
   Genes: ACIN5074_RS10635
   Rhea 11083; KEGG R01569; MetaNetX MNXR102035

7. P1,P4-Bis(5-nucleosyl)-tetraphosphate nucleotidohydrolase, EC 3.6.1.17
   Water + P1,P4-Bis(5-uridyl) tetraphosphate; UppppU <-> 2 proton + UMP + UTP  (cytosol)
   Genes: ACIN5074_RS11060
   MetaNetX MNXR73713

8. 5-Nucleotidase (UMP), EC 3.1.3.5
   Water + UMP -> hydrogenphosphate + Uridine  (cytosol)
   Genes: ACIN5074_RS10635
   Rhea 29362; KEGG R00963; MetaNetX MNXR102032